Cardiolipin Biosynthesis CL(22:6(4Z,7Z,10Z,13Z,16Z,19Z)/14:0/18:2(9Z,12Z)/22:6(4Z,7Z,10Z,13Z,16Z,19Z)) (SMP0230020)

Organism: Homo sapiens
Category: Metabolite Pathway / Metabolic

Summary:
Cardiolipin (CL) is an important component of the inner mitochondrial membrane where it constitutes about 20% of the total lipid composition. It is essential for the optimal function of numerous enzymes that are involved in mitochondrial energy metabolism (Wikipedia). Cardiolipin biosynthesis occurs mainly in the mitochondria, but there also exists an alternative synthesis route for CDP-diacylglycerol that takes place in the endoplasmic reticulum. This second route may supplement this pathway. All membrane-localized enzymes are coloured dark green in the image. First, dihydroxyacetone phosphate (or glycerone phosphate) from glycolysis is used by the cytosolic enzyme glycerol-3-phosphate dehydrogenase [NAD(+)] to synthesize sn-glycerol 3-phosphate. Second, the mitochondrial outer membrane enzyme glycerol-3-phosphate acyltransferase esterifies an acyl-group to the sn-1 position of sn-glycerol 3-phosphate to form 1-acyl-sn-glycerol 3-phosphate (lysophosphatidic acid or LPA). Third, the enzyme 1-acyl-sn-glycerol-3-phosphate acyltransferase converts LPA into phosphatidic acid (PA or 1,2-diacyl-sn-glycerol 3-phosphate) by esterifying an acyl-group to the sn-2 position of the glycerol backbone. PA is then transferred to the inner mitochondrial membrane to continue cardiolipin synthesis. Fourth, magnesium-dependent phosphatidate cytidylyltransferase catalyzes the conversion of PA into CDP-diacylglycerol. Fifth, CDP-diacylglycerol--glycerol-3-phosphate 3-phosphatidyltransferase synthesizes phosphatidylglycerophosphate (PGP). Sixth, phosphatidylglycerophosphatase and protein-tyrosine phosphatase dephosphorylates PGP to form phosphatidylglycerol (PG). Last, cardiolipin synthase catalyzes the synthesis of cardiolipin by transferring a phosphatidyl group from a second CDP-diacylglycerol to PG. It requires a divalent metal cation cofactor.

Reactions among these elements:
1. Dihydroxyacetone phosphate + NADH => Glycerol 3-phosphate + NAD; enzyme: Glycerol-3-phosphate dehydrogenase [NAD(+)], cytoplasmic (GPD1)
2. Docosahexaenoyl-CoA + Glycerol 3-phosphate => Coenzyme A + LysoPA(22:6(4Z,7Z,10Z,13Z,16Z,19Z)/0:0); enzyme: Glycerol-3-phosphate acyltransferase (GPAM)

Proteins:
Glycerol-3-phosphate dehydrogenase [NAD(+)], cytoplasmic (GPD1, P21695); 1-Acyl-sn-glycerol-3-phosphate acyltransferase epsilon (AGPAT5, Q9NUQ2); Phosphatidate cytidylyltransferase 2 (CDS2, O95674); CDP-diacylglycerol--glycerol-3-phosphate 3-phosphatidyltransferase, mitochondrial (PGS1, Q32NB8); Phosphatidylglycerophosphatase and protein-tyrosine phosphatase 1 (PTPMT1, Q8WUK0); Cardiolipin synthase (CRLS1, Q9UJA2)

Metabolites:
CDP-DG(18:2(9Z,12Z)/22:6(4Z,7Z,10Z,13Z,16Z,19Z)); Cytidine monophosphate; Cytidine triphosphate; Dihydroxyacetone phosphate; Docosahexaenoyl-CoA; Glycerol 3-phosphate; LysoPA(22:6(4Z,7Z,10Z,13Z,16Z,19Z)/0:0); NAD; NADH; PA(22:6(4Z,7Z,10Z,13Z,16Z,19Z)/14:0); PG(16:0/16:0); Tetradecanoyl-CoA 

References:
PMID 16678169, PMID 21173190, PMID 22409430, PMID 18238778, PMID 16460752, PMID 24549054, PMID 7772607, PMID 14702039, PMID 17974005